One subsystem of Lactobacillus buchneri CD034 (Tjmoutinho/Lactobacillus), a genome-scale metabolic model of Lentilactobacillus buchneri subsp. silagei CD034: 12 reactions and 21 genes.
The model file names no subsystems; reactions are grouped by the subsystem or pathway that their identifiers have in BiGG, VMH, KEGG or MetaCyc, so a group may be only a fragment of its pathway.

reaction | equation | compartment | EC | gene rule | PMID
(R)-Lactate:ferricytochrome-c 2-oxidoreductase | 2 Cytochrome c3+ + D-Lactate <-> Pyruvate + 2 H+ + 2 Cytochrome c2+ | cytosol | 1.1.2.4 | 1071400_._3_._peg_._1058 or 1071400_._3_._peg_._1458 or 1071400_._3_._peg_._2277 or 1071400_._3_._peg_._323 | -
Pyruvate:oxygen 2-oxidoreductase (phosphorylating) | O2 + Phosphate + Pyruvate + H+ -> CO2 + H2O2 + Acetylphosphate | cytosol | 1.2.3.3 | 1071400_._3_._peg_._1922 or 1071400_._3_._peg_._224 or 1071400_._3_._peg_._2340 or 1071400_._3_._peg_._853 | -
diphosphate:acetate phosphotransferase | PPi + Acetate <-> Phosphate + Acetylphosphate | cytosol | 2.7.2.12 | 1071400_._3_._peg_._347 or 1071400_._3_._peg_._498 or 1071400_._3_._peg_._96 | -
(R)-Lactate:NAD+ oxidoreductase | NAD + D-Lactate <-> NADH + Pyruvate + H+ | cytosol | 1.1.1.28 | (1071400_._3_._peg_._1058 or 1071400_._3_._peg_._1458 or 1071400_._3_._peg_._2277 or 1071400_._3_._peg_._323) or (1071400_._3_._peg_._1058 or 1071400_._3_._peg_._1458 or 1071400_._3_._peg_._2277 or 1071400_._3_._peg_._323) | -
(S)-Lactate:ferricytochrome-c 2-oxidoreductase | 2 Cytochrome c3+ + L-Lactate <-> Pyruvate + 2 H+ + 2 Cytochrome c2+ | cytosol | 1.1.2.3 | 1071400_._3_._peg_._1568 or 1071400_._3_._peg_._315 or 1071400_._3_._peg_._317 | -
ATP:pyruvate,phosphate phosphotransferase | ATP + Phosphate + Pyruvate <-> PPi + AMP + Phosphoenolpyruvate + 2 H+ | cytosol | 2.7.9.1 | 1071400_._3_._peg_._1893 | -
phosphate:oxaloacetate carboxy-lyase (adding phosphate;phosphoenolpyruvate-forming) | Phosphate + Oxaloacetate + H+ <-> H2O + CO2 + Phosphoenolpyruvate | cytosol | 4.1.1.31 | 1071400_._3_._peg_._843 | -
oxaloacetate carboxy-lyase (pyruvate-forming) | Oxaloacetate + H+ -> CO2 + Pyruvate | cytosol | 1.1.1.38, 1.1.1.40, 4.1.1.112 | 1071400_._3_._peg_._1156 | -
(S)-lactaldehyde:NAD+ oxidoreductase | H2O + NAD + L-Lactaldehyde <-> NADH + 2 H+ + L-Lactate | cytosol | 1.2.1.-, 1.2.1.21, 1.2.1.22 | 1071400_._3_._peg_._830 | -
(S)-lactate acetaldehyde-lyase (formate-forming) | L-Lactate <-> Formate + Acetaldehyde | cytosol | 4.1.2.36 | 1071400_._3_._peg_._1678 | -
(S)-malate:NAD+ oxidoreductase (decarboxylating) | NAD + L-Malate -> NADH + CO2 + Pyruvate | cytosol | 1.1.1.38, 1.1.1.39 | 1071400_._3_._peg_._2279 | -
(R)-S-Lactoylglutathione methylglyoxal-lyase (isomerizing) | (R)-S-Lactoylglutathione <-> GSH + 2-Oxopropanal | cytosol | 4.4.1.5 | 1071400_._3_._peg_._2251 | -

Genes: 1071400_._3_._peg_._1922, 1071400_._3_._peg_._224, 1071400_._3_._peg_._2340, 1071400_._3_._peg_._853, 1071400_._3_._peg_._1058, 1071400_._3_._peg_._1458, 1071400_._3_._peg_._2277, 1071400_._3_._peg_._323, 1071400_._3_._peg_._843, 1071400_._3_._peg_._1156, 1071400_._3_._peg_._1568, 1071400_._3_._peg_._315, 1071400_._3_._peg_._317, 1071400_._3_._peg_._830, 1071400_._3_._peg_._1893, 1071400_._3_._peg_._2279, 1071400_._3_._peg_._347, 1071400_._3_._peg_._498, 1071400_._3_._peg_._96, 1071400_._3_._peg_._1678, 1071400_._3_._peg_._2251

Subsystem: Pyruvate metabolism